Pathway: Pyruvate metabolism - Legionella pneumophila subsp. pneumophila HL06041035 (serogroup 1)
KEGG pathway lph00620
Organism: Legionella pneumophila subsp. pneumophila HL06041035 (serogroup 1) (Prokaryotes > Bacteria > other Gammaproteobacteria > Legionella)
Derived from the reference map by orthology, which does not show that the pathway is active here.
Class: Metabolism > Carbohydrate metabolism

Pyruvate oxidation, pyruvate => acetyl-CoA (module M00307, complete in this genome)
1) Pyruvate + Thiamin diphosphate => 2-(alpha-Hydroxyethyl)thiamine diphosphate. Pyruvate + Thiamin diphosphate <=> 2-(alpha-Hydroxyethyl)thiamine diphosphate + CO2 (R00014, EC 1.2.4.1). Catalysed by pyruvate dehydrogenase E1 component: aceE (LPV_1636).
2) 2-(alpha-Hydroxyethyl)thiamine diphosphate + Enzyme N6-(lipoyl)lysine <=> [Dihydrolipoyllysine-residue acetyltransferase] S-acetyldihydrolipoyllysine + Thiamin diphosphate (R03270, EC 1.2.4.1). Catalysed by pyruvate dehydrogenase E1 component: aceE.
3) [Dihydrolipoyllysine-residue acetyltransferase] S-acetyldihydrolipoyllysine <=> Acetyl-CoA + Enzyme N6-(dihydrolipoyl)lysine. Acetyl-CoA + Enzyme N6-(dihydrolipoyl)lysine <=> CoA + [Dihydrolipoyllysine-residue acetyltransferase] S-acetyldihydrolipoyllysine (R02569, EC 2.3.1.12). Catalysed by pyruvate dehydrogenase E2 component (dihydrolipoyllysine-residue acetyltransferase): aceF (LPV_1635).
- Alternative to steps 1-3: Pyruvate => Acetyl-CoA. Pyruvate + CoA + NAD+ <=> Acetyl-CoA + CO2 + NADH + H+ (R00209, EC 1.2.1.104). Catalysed by pyruvate dehydrogenase E1 component: aceE; dihydrolipoyl dehydrogenase: lpd (LPV_1634); pyruvate dehydrogenase E2 component (dihydrolipoyllysine-residue acetyltransferase): aceF. Alternatively: 2 Reduced ferredoxin + Acetyl-CoA + CO2 + 2 H+ <=> 2 Oxidized ferredoxin + Pyruvate + CoA (R01196, EC 1.2.7.11). Catalysed by 2-oxoglutarate/2-oxoacid ferredoxin oxidoreductase subunit alpha: korA (LPV_1084); 2-oxoglutarate/2-oxoacid ferredoxin oxidoreductase subunit beta: LPV_1085.
4) Enzyme N6-(dihydrolipoyl)lysine <=> Enzyme N6-(lipoyl)lysine. Enzyme N6-(dihydrolipoyl)lysine + NAD+ <=> Enzyme N6-(lipoyl)lysine + NADH + H+ (R07618, EC 1.8.1.4). Catalysed by dihydrolipoyl dehydrogenase: lpd.

Phosphate acetyltransferase-acetate kinase pathway, acetyl-CoA => acetate (module M00579, complete in this genome)
1) Acetyl-CoA <=> Acetyl phosphate. Acetyl-CoA + Orthophosphate <=> CoA + Acetyl phosphate (R00230, EC 2.3.1.8). Catalysed by phosphate acetyltransferase: pta (LPV_2534).
2) Acetyl phosphate <=> Acetate. ATP + Acetate <=> ADP + Acetyl phosphate (R00315, EC 2.7.2.1). Catalysed by acetate kinase: ack (LPV_2535).

CAM (Crassulacean acid metabolism), dark (module M00168, complete in this genome)
1) Phosphoenolpyruvate + CO2 => Oxaloacetate. Orthophosphate + Oxaloacetate <=> H2O + Phosphoenolpyruvate + CO2 (R00345, EC 4.1.1.31). Catalysed by phosphoenolpyruvate carboxylase: capP (LPV_1858).
2) Oxaloacetate <=> (S)-Malate. (S)-Malate + NAD+ <=> Oxaloacetate + NADH + H+ (R00342, EC 1.1.1.37). Catalysed by malate dehydrogenase: mdh (LPV_2625).

Further reactions
- (S)-Malate <=> Pyruvate + CO2. (S)-Malate + NADP+ <=> Pyruvate + CO2 + NADPH + H+ (R00216, EC 1.1.1.40). Catalysed by malate dehydrogenase (oxaloacetate-decarboxylating)(NADP+): LPV_0770.
- Pyruvate <=> Phosphoenolpyruvate. ATP + Pyruvate + H2O <=> AMP + Phosphoenolpyruvate + Orthophosphate (R00199, EC 2.7.9.2). Catalysed by pyruvate, water dikinase: ppsA (LPV_0932).
- Phosphoenolpyruvate => Pyruvate. ATP + Pyruvate <=> ADP + Phosphoenolpyruvate (R00200, EC 2.7.1.40). Catalysed by pyruvate kinase: pykA (LPV_0154).
- Acetyl phosphate => Acetate. Acetyl phosphate + H2O <=> Acetate + Orthophosphate (R00317, EC 3.6.1.7). Catalysed by acylphosphatase: LPV_2162.
- Acetate <=> Acetyl adenylate. ATP + Acetate <=> Diphosphate + Acetyl adenylate (R00316, EC 6.2.1.1). Catalysed by acetyl-CoA synthetase: acsB (LPV_0143).
- Acetyl adenylate <=> Acetyl-CoA. Acetyl adenylate + CoA <=> AMP + Acetyl-CoA (R00236, EC 6.2.1.1). Catalysed by acetyl-CoA synthetase: acsB.
- Acetyl-CoA => Acetoacetyl-CoA. 2 Acetyl-CoA <=> CoA + Acetoacetyl-CoA (R00238, EC 2.3.1.9). Catalysed by acetyl-CoA C-acetyltransferase: atoB (LPV_2097), yfcY (LPV_1735).
- (S)-Malate <=> Pyruvate. (S)-Malate + NAD+ <=> Pyruvate + CO2 + NADH + H+ (R00214, EC 1.1.1.38). Catalysed by malate dehydrogenase (oxaloacetate-decarboxylating): sfcA (LPV_3358), sfcA (LPV_1393).
- Acetyl-CoA => Malonyl-CoA. ATP + Acetyl-CoA + HCO3- <=> ADP + Orthophosphate + Malonyl-CoA (R00742, EC 6.4.1.2). Catalysed by acetyl-CoA carboxylase, biotin carboxylase subunit: accC (LPV_0563); acetyl-CoA carboxylase carboxyl transferase subunit alpha: accA (LPV_0914); acetyl-CoA carboxylase carboxyl transferase subunit beta: accD (LPV_1453); acetyl-CoA carboxylase biotin carboxyl carrier protein: accB (LPV_0564).
- Phosphoenolpyruvate => Pyruvate. Nucleoside triphosphate + Pyruvate <=> NDP + Phosphoenolpyruvate (R02320, EC 2.7.1.40). Catalysed by pyruvate kinase: pykA.
- (S)-Malate <=> Fumarate. (S)-Malate <=> Fumarate + H2O (R01082, EC 4.2.1.2). Catalysed by fumarate hydratase, class II: fumC (LPV_3313).
- Ethanol <=> Acetaldehyde. Ethanol + NADP+ <=> Acetaldehyde + NADPH + H+ (R00746, EC 1.1.1.2). Catalysed by alcohol dehydrogenase (NADP+): yahK (LPV_0723).
- Ethanol <=> Acetaldehyde. Ethanol + NAD+ <=> Acetaldehyde + NADH + H+ (R00754, EC 1.1.1.1). Catalysed by alcohol dehydrogenase, propanol-preferring: LPV_2819.
- (R)-S-Lactoylglutathione => (R)-Lactate. (R)-S-Lactoylglutathione + H2O <=> Glutathione + (R)-Lactate (R01736, EC 3.1.2.6). Catalysed by hydroxyacylglutathione hydrolase: gloB (LPV_1408).
- (R)-S-Lactoylglutathione <=> Methylglyoxal. (R)-S-Lactoylglutathione <=> Glutathione + Methylglyoxal (R02530, EC 4.4.1.5). Catalysed by lactoylglutathione lyase: LPV_2155.

Compounds on the reference map, across all species
Pyruvate; Acetyl-CoA; Acetate; Oxaloacetate; Succinate; Formate; Thiamin diphosphate; Phosphoenolpyruvate; Malonyl-CoA; Acetaldehyde; Fumarate; (S)-Malate; (S)-Lactate; Acetyl phosphate; (R)-Lactate; Acetoacetyl-CoA; (S)-Lactaldehyde; Ethanol; Methylglyoxal; (R)-Lactaldehyde; (R)-2-Hydroxybutane-1,2,4-tricarboxylate; (R)-2-Ethylmalate; alpha-Isopropylmalate; Acetylenedicarboxylate; (R)-S-Lactoylglutathione; 2-Hydroxyethylenedicarboxylate; 2-(alpha-Hydroxyethyl)thiamine diphosphate; Acetyl adenylate; 2-Propylmalate; Enzyme N6-(lipoyl)lysine; Enzyme N6-(dihydrolipoyl)lysine; [Dihydrolipoyllysine-residue acetyltransferase] S-acetyldihydrolipoyllysine

Modules complete in this genome
- Phosphate acetyltransferase-acetate kinase pathway, acetyl-CoA => acetate (M00579)
- CAM (Crassulacean acid metabolism), dark (M00168)
- Pyruvate oxidation, pyruvate => acetyl-CoA (M00307)

Related pathways
- Glycolysis / Gluconeogenesis; Citrate cycle (TCA cycle); Fatty acid biosynthesis; Alanine, aspartate and glutamate metabolism; Glycine, serine and threonine metabolism; Valine, leucine and isoleucine biosynthesis; Lysine biosynthesis; Glyoxylate and dicarboxylate metabolism; Propanoate metabolism; Butanoate metabolism; Nicotinate and nicotinamide metabolism
